Methane metabolism in Shewanella oneidensis MR-1
Subsystem of Luo2022 - iLJ1162-genome-scale metabolic network Shewanella oneidensis MR-1 (matthew169169/aivc), a genome-scale metabolic model of Shewanella oneidensis MR-1. It holds 8 reactions and 8 genes.
The model file names no subsystems; reactions are grouped by the subsystem or pathway that their identifiers have in BiGG, VMH, KEGG or MetaCyc, so a group may be only a fragment of its pathway.

1. S-Formylglutathione hydrolase, EC 3.1.2.12
   H2O + S-Formylglutathione => GSH + Formate + H+  (cytosol)
   Genes: G_SO_2055 [SO_2055]

2. S-(hydroxymethyl)glutathione synthase, EC 4.4.1.22
   GSH + Formaldehyde => S-(Hydroxymethyl)glutathione  (cytosol)
   Genes: G_SO_0883 [SO_0883] and G_SO_0081 [SO_0081]

3. (reversible), EC 4.4.1.22
   S-(Hydroxymethyl)glutathione => GSH + Formaldehyde  (cytosol)
   Genes: G_SO_0883 [SO_0883] and G_SO_0081 [SO_0081]

4. S-(hydroxymethyl)glutathione dehydrogenase, EC 1.-.-.-, 1.1.1.284
   NADH + H+ + S-Formylglutathione => NAD + S-(Hydroxymethyl)glutathione  (cytosol)
   Genes: G_SO_2054 [SO_2054]

5. S-(hydroxymethyl)glutathione dehydrogenase, EC 1.-.-.-, 1.1.1.284
   NADH + H+ + S-Formylglutathione => NAD + S-(Hydroxymethyl)glutathione  (cytosol)
   Genes: G_SO_A0161 [SO_A0161]

6. D-Fructose-1,6-bisphosphate 1-phosphohydrolase, EC 3.1.3.11
   H2O + D-fructose-1,6-bisphosphate => Phosphate + D-fructose-6-phosphate  (cytosol)
   Genes: G_SO_3991 [SO_3991] and G_SO_2071 [SO_2071]

7. D fructose 1 6 bisphosphate D glyceraldehyde 3 phosphate lyase glycerone phosphate forming, EC 4.1.2.13
   D-fructose-1,6-bisphosphate => Glycerone-phosphate + Glyceraldehyde3-phosphate  (cytosol)
   Genes: G_SO_0933 [SO_0933]

8. D_fructose_1_6_bisphosphate_D_glyceraldehyde_3_phosphate_lyase_glycerone_phosphate_forming_c0 (reversible), EC 4.1.2.13
   Glycerone-phosphate + Glyceraldehyde3-phosphate => D-fructose-1,6-bisphosphate  (cytosol)
   Genes: G_SO_0933 [SO_0933]